Glycerophospholipid metabolism - Herbaspirillum seropedicae Z67
KEGG pathway hsz00564
Organism: Herbaspirillum seropedicae Z67 (Prokaryotes > Bacteria > Betaproteobacteria > Herbaspirillum)
Genes are placed on KEGG's reference pathway by orthology. The organism may not use every step.
Class: Metabolism > Lipid metabolism

Phosphatidylethanolamine (PE) biosynthesis, PA => PS => PE (module M00093, complete in this genome)
1) Phosphatidate => CDP-diacylglycerol. CTP + Phosphatidate <=> Diphosphate + CDP-diacylglycerol (R01799, EC 2.7.7.41). Catalysed by phosphatidate cytidylyltransferase: ACP92_00375, ACP92_10890.
2) CDP-diacylglycerol => Phosphatidylserine. CDP-diacylglycerol + L-Serine <=> CMP + Phosphatidylserine (R01800, EC 2.7.8.8). Catalysed by CDP-diacylglycerol---serine O-phosphatidyltransferase: ACP92_08670.
3) Phosphatidylserine => Phosphatidylethanolamine. Phosphatidylserine <=> Phosphatidylethanolamine + CO2 (R02055, EC 4.1.1.65). Catalysed by phosphatidylserine decarboxylase: ACP92_08665.

Further reactions
- Phosphatidylcholine => Phosphatidate. Phosphatidylcholine + H2O <=> Phosphatidate + Choline (R01310, EC 3.1.4.4). Catalysed by phospholipase D1/2: ACP92_12375.
- Phosphatidylcholine => Choline phosphate + 1,2-Diacyl-sn-glycerol. Phosphatidylcholine + H2O <=> 1,2-Diacyl-sn-glycerol + Choline phosphate (R01312, EC 3.1.4.3). Catalysed by phospholipase C: ACP92_13045.
- sn-Glycero-3-phosphocholine => sn-Glycerol 3-phosphate + Choline. sn-Glycero-3-phosphocholine + H2O <=> Choline + sn-Glycerol 3-phosphate (R01030, EC 3.1.4.46). Catalysed by glycerophosphoryl diester phosphodiesterase: ACP92_13040, ugpQ (ACP92_18030).
- sn-Glycerol 3-phosphate <=> Glycerone phosphate. sn-Glycerol 3-phosphate + NAD+ <=> Glycerone phosphate + NADH + H+ (R00842, EC 1.1.1.94). Catalysed by glycerol-3-phosphate dehydrogenase (NAD(P)+): ACP92_00790.
- 1-Acyl-sn-glycerol 3-phosphate => Phosphatidate. Phosphatidate + CoA <=> 1-Acyl-sn-glycerol 3-phosphate + Acyl-CoA (R02241, EC 2.3.1.51). Catalysed by 1-acyl-sn-glycerol-3-phosphate acyltransferase: ACP92_02345, ACP92_03570.
- sn-Glycerol 3-phosphate <=> Glycerone phosphate. sn-Glycerol 3-phosphate + NADP+ <=> Glycerone phosphate + NADPH + H+ (R00844, EC 1.1.1.94). Catalysed by glycerol-3-phosphate dehydrogenase (NAD(P)+): ACP92_00790.
- sn-Glycerol 3-phosphate <=> Glycerone phosphate. sn-Glycerol 3-phosphate + FAD <=> Glycerone phosphate + FADH2 (R00848, EC 1.1.5.3). Catalysed by glycerol-3-phosphate dehydrogenase: ACP92_04840, ACP92_23625.
- sn-Glycerol 3-phosphate => 1-Acyl-sn-glycerol 3-phosphate. Acyl phosphate + sn-Glycerol 3-phosphate <=> 1-Acyl-sn-glycerol 3-phosphate + Orthophosphate (R12241, EC 2.3.1.275). Catalysed by acyl phosphate:glycerol-3-phosphate acyltransferase: ACP92_04280.
- Phosphatidylethanolamine => Phosphatidate. Phosphatidylethanolamine + H2O <=> Ethanolamine + Phosphatidate (R02051, EC 3.1.4.4). Catalysed by phospholipase D1/2: ACP92_12375.
- Phosphatidylethanolamine => Ethanolamine phosphate + 1,2-Diacyl-sn-glycerol. Phosphatidylethanolamine + H2O <=> 1,2-Diacyl-sn-glycerol + Ethanolamine phosphate (R02052, EC 3.1.4.3). Catalysed by phospholipase C: ACP92_13045.
- Ethanolamine <=> Acetaldehyde. Ethanolamine <=> Acetaldehyde + Ammonia (R00749, EC 4.3.1.7). Catalysed by ethanolamine ammonia-lyase large subunit: ACP92_12575; ethanolamine ammonia-lyase small subunit: ACP92_12570.
- sn-Glycero-3-phosphoethanolamine => Ethanolamine + sn-Glycerol 3-phosphate. sn-Glycero-3-phosphoethanolamine + H2O <=> Ethanolamine + sn-Glycerol 3-phosphate (R01470, EC 3.1.4.46). Catalysed by glycerophosphoryl diester phosphodiesterase: ACP92_13040, ugpQ.
- CDP-diacylglycerol => Phosphatidate. CDP-diacylglycerol + H2O <=> CMP + Phosphatidate (R01797, EC 3.6.1.26). Catalysed by CDP-diacylglycerol pyrophosphatase: ACP92_01465.
- CDP-diacylglycerol => Phosphatidylglycerophosphate. CDP-diacylglycerol + sn-Glycerol 3-phosphate <=> CMP + Phosphatidylglycerophosphate (R01801, EC 2.7.8.5). Catalysed by CDP-diacylglycerol---glycerol-3-phosphate 3-phosphatidyltransferase: ACP92_09680.
- Phosphatidylglycerophosphate => Phosphatidylglycerol. Phosphatidylglycerophosphate + H2O <=> Phosphatidylglycerol + Orthophosphate (R02029, EC 3.1.3.27). Catalysed by phosphatidylglycerophosphatase A: ACP92_16835.
- Phosphatidylglycerol => 1,2-Diacyl-sn-glycerol + 1,2-Diacyl-sn-glycerol. Phosphatidylglycerol + H2O <=> 1,2-Diacyl-sn-glycerol + sn-Glycerol 3-phosphate (R02027, EC 3.1.4.3). Catalysed by phospholipase C: ACP92_13045.
- Phosphatidylglycerol => Cardiolipin. 2 Phosphatidylglycerol <=> Cardiolipin + Glycerol (R07390, EC 2.7.8.-). Catalysed by cardiolipin synthase A/B: ACP92_01175, ACP92_05575.

Compounds on the reference map, across all species
Acyl-CoA; L-Serine; Acetaldehyde; sn-Glycerol 3-phosphate; Glycerone phosphate; Choline; Phosphatidylcholine; Ethanolamine; CDP-diacylglycerol; CDP-choline; Phosphatidylglycerol; Ethanolamine phosphate; Phosphatidylethanolamine; Phosphatidate; CDP-glycerol; CDP-ethanolamine; Choline phosphate; sn-Glycerol 1-phosphate; 1,2-Diacyl-sn-glycerol; sn-Glycero-3-phosphocholine; 1-Acyl-sn-glycerol 3-phosphate; 1-Phosphatidyl-D-myo-inositol; N-Methylethanolamine phosphate; sn-Glycero-3-phosphoethanolamine; Phosphatidyl-N-methylethanolamine; Acetylcholine; Phosphatidylserine; Acylglycerone phosphate; 1-Acylglycerophosphoinositol; L-Serine-phosphoethanolamine; Phosphatidylglycerophosphate; 2-Acyl-sn-glycerol 3-phosphate; 1-Acyl-sn-glycero-3-phosphocholine; 2-Acyl-sn-glycero-3-phosphocholine; Phosphatidyl-N-dimethylethanolamine; 1-Acyl-sn-glycero-3-phosphoethanolamine; 3-(O-Geranylgeranyl)-sn-glycerol 1-phosphate; 2,3-Bis-(O-geranylgeranyl)-sn-glycerol 1-phosphate; 2-Acyl-sn-glycero-3-phosphoethanolamine; 2-Acyl-sn-glycero-3-phosphoserine; Aminoacyl-phosphatidylglycerol; Cardiolipin; Triethanolamine; Diethanolamine; Phosphodimethylethanolamine; CDP-2,3-bis-(O-geranylgeranyl)-sn-glycerol; 1-Acyl-sn-glycero-3-phosphoserine; 1-Acyl-sn-glycero-3-phosphoglycerol; Monolysocardiolipin; Diacylglycerylhomoserine; Diacylglyceryl-N,N,N-trimethylhomoserine; 2,3-Bis-(O-geranylgeranyl)-sn-glycero-1-phospho-L-serine; 2,3-Bis-(O-phytanyl)-sn-glycerol 1-phosphate; Heptaprenylglyceryl phosphate; Heptaprenylglycerol; Diacetylheptaprenylglycerol

Modules complete in this genome
- Phosphatidylethanolamine (PE) biosynthesis, PA => PS => PE (M00093)

Related pathways
- Glycolysis / Gluconeogenesis; Glycine, serine and threonine metabolism; Glycerolipid metabolism; Inositol phosphate metabolism; Ether lipid metabolism; Pyruvate metabolism
